# Metabolic pathways - Allosaccharopolyspora coralli (part 3 of 9)
KEGG pathway sace01100
Organism: Allosaccharopolyspora coralli (Prokaryotes > Bacteria > Actinomycetota > Allosaccharopolyspora)
Genes are placed on KEGG's reference pathway by orthology. The organism may not use every step.

NAD biosynthesis, aspartate => quinolinate => NAD (module M00115, complete in this genome)
Step 4: Nicotinate D-ribonucleotide <=> Deamino-NAD+. ATP + Nicotinate D-ribonucleotide <=> Diphosphate + Deamino-NAD+ (R03005, EC 2.7.7.18). Catalysed by nicotinate-nucleotide adenylyltransferase: GIY23_06455.
Step 5: Deamino-NAD+ <=> NAD+. ATP + Deamino-NAD+ + Ammonia <=> AMP + Diphosphate + NAD+ (R00189, EC 6.3.1.5). Catalysed by NAD+ synthase: nadE (GIY23_05875).

Pantothenate biosynthesis, valine/L-aspartate => pantothenate (module M00119, complete in this genome)
Step 1: L-Valine <=> 3-Methyl-2-oxobutanoic acid. Reaction R01214 (GIY23_07530), as in step 5 of module M00019.
Step 2: 3-Methyl-2-oxobutanoic acid <=> 2-Dehydropantoate. 5,10-Methylenetetrahydrofolate + 3-Methyl-2-oxobutanoic acid + H2O <=> Tetrahydrofolate + 2-Dehydropantoate (R01226, EC 2.1.2.11). Catalysed by 3-methyl-2-oxobutanoate hydroxymethyltransferase: panB (GIY23_07395).
Step 3: 2-Dehydropantoate <=> (R)-Pantoate. (R)-Pantoate + NADP+ <=> 2-Dehydropantoate + NADPH + H+ (R02472, EC 1.1.1.169). Catalysed by 2-dehydropantoate 2-reductase: GIY23_08285.
Step 4: New starting compound: L-Aspartate <=> beta-Alanine. L-Aspartate <=> beta-Alanine + CO2 (R00489, EC 4.1.1.11). Catalysed by aspartate 1-decarboxylase: GIY23_01655.
Step 5: (R)-Pantoate + beta-Alanine <=> Pantothenate. ATP + (R)-Pantoate + beta-Alanine <=> AMP + Diphosphate + Pantothenate (R02473, EC 6.3.2.1). Catalysed by pantoate--beta-alanine ligase: GIY23_01650.

Coenzyme A biosynthesis, pantothenate => CoA (module M00120, complete in this genome)
Step 1: Pantothenate <=> D-4'-Phosphopantothenate. ATP + Pantothenate <=> ADP + D-4'-Phosphopantothenate (R03018, EC 2.7.1.33). Catalysed by type III pantothenate kinase: GIY23_01660.
Step 2: D-4'-Phosphopantothenate <=> (R)-4'-Phosphopantothenoyl-L-cysteine. CTP + D-4'-Phosphopantothenate + L-Cysteine <=> CMP + Diphosphate + (R)-4'-Phosphopantothenoyl-L-cysteine (R04231, EC 6.3.2.5). Catalysed by phosphopantothenoylcysteine decarboxylase / phosphopantothenate---cysteine ligase: coaBC (GIY23_09300).
Step 3: (R)-4'-Phosphopantothenoyl-L-cysteine <=> Pantetheine 4'-phosphate. (R)-4'-Phosphopantothenoyl-L-cysteine <=> Pantetheine 4'-phosphate + CO2 (R03269, EC 4.1.1.36). Catalysed by phosphopantothenoylcysteine decarboxylase / phosphopantothenate---cysteine ligase: coaBC.
Step 4: Pantetheine 4'-phosphate <=> Dephospho-CoA. ATP + Pantetheine 4'-phosphate <=> Diphosphate + Dephospho-CoA (R03035, EC 2.7.7.3). Catalysed by pantetheine-phosphate adenylyltransferase: coaD (GIY23_17465).
Step 5: Dephospho-CoA <=> CoA. ATP + Dephospho-CoA <=> ADP + CoA (R00130, EC 2.7.1.24). Catalysed by dephospho-CoA kinase: GIY23_15020.

Biotin biosynthesis, pimeloyl-ACP/CoA => biotin (module M00123, complete in this genome)
Step 1: Pimeloyl-[acyl-carrier protein] <=> 8-Amino-7-oxononanoate. Pimeloyl-[acyl-carrier protein] + L-Alanine <=> 8-Amino-7-oxononanoate + Acyl-carrier protein + CO2 (R10124, EC 2.3.1.47). Catalysed by 8-amino-7-oxononanoate synthase: GIY23_04135.
Step 2: New starting compound: Pimeloyl-CoA <=> 8-Amino-7-oxononanoate. Pimeloyl-CoA + L-Alanine <=> 8-Amino-7-oxononanoate + CoA + CO2 (R03210, EC 2.3.1.47). Catalysed by 8-amino-7-oxononanoate synthase: GIY23_04135.
Step 3: 8-Amino-7-oxononanoate <=> 7,8-Diaminononanoate. S-Adenosyl-L-methionine + 8-Amino-7-oxononanoate <=> S-Adenosyl-4-methylthio-2-oxobutanoate + 7,8-Diaminononanoate (R03231, EC 2.6.1.62). Catalysed by adenosylmethionine---8-amino-7-oxononanoate aminotransferase: GIY23_04140.
Step 4: 7,8-Diaminononanoate <=> Dethiobiotin. ATP + 7,8-Diaminononanoate + CO2 <=> ADP + Orthophosphate + Dethiobiotin (R03182, EC 6.3.3.3). Catalysed by dethiobiotin synthetase: bioD (GIY23_04145).
Step 5: Dethiobiotin <=> Biotin. Dethiobiotin + Sulfur donor + 2 S-Adenosyl-L-methionine + 2 e- + 2 H+ <=> Biotin + 2 L-Methionine + 2 5'-Deoxyadenosine (R01078, EC 2.8.1.6). Catalysed by biotin synthase: bioB (GIY23_15940).

Galactofuranan biosynthesis, decaprenyl phosphate + UDP-GlcNAc (+ dTDP-Rha/UDP-Galf) => GL-5 (module M00888, complete in this genome)
Step 1: Decaprenol phosphate + UDP-N-acetyl-D-glucosamine <=> GlcNAc-pyrophosphoryldecaprenol. UDP-N-acetyl-D-glucosamine + Decaprenol phosphate <=> UMP + GlcNAc-pyrophosphoryldecaprenol (R12075, EC 2.7.8.35). Catalysed by UDP-GlcNAc:undecaprenyl-phosphate/decaprenyl-phosphate GlcNAc-1-phosphate transferase: GIY23_18115.
Step 2: GlcNAc-pyrophosphoryldecaprenol + dTDP-L-rhamnose <=> Rhamnosyl-N-acetyl-glucosaminyl-decaprenyl diphosphate. dTDP-L-rhamnose + GlcNAc-pyrophosphoryldecaprenol <=> dTDP + Rhamnosyl-N-acetyl-glucosaminyl-decaprenyl diphosphate (R12077, EC 2.4.1.289). Catalysed by N-acetylglucosaminyl-diphospho-decaprenol L-rhamnosyltransferase: GIY23_18845.
Step 3: Rhamnosyl-N-acetyl-glucosaminyl-decaprenyl diphosphate + UDP-alpha-D-galactofuranose <=> Glycolipid 3. UDP-alpha-D-galactofuranose + Rhamnosyl-N-acetyl-glucosaminyl-decaprenyl diphosphate <=> UDP + Glycolipid 3 (R12078, EC 2.4.1.287). Catalysed by rhamnopyranosyl-N-acetylglucosaminyl-diphospho-decaprenol beta-1,3/1,4-galactofuranosyltransferase: GIY23_00770.
Step 4: Glycolipid 3 <=> Glycolipid 4. UDP-alpha-D-galactofuranose + Glycolipid 3 <=> UDP + Glycolipid 4 (R12079, EC 2.4.1.287). Catalysed by rhamnopyranosyl-N-acetylglucosaminyl-diphospho-decaprenol beta-1,3/1,4-galactofuranosyltransferase: GIY23_00770.
Step 5: Glycolipid 4 <=> Glycolipid 5. UDP-alpha-D-galactofuranose + Glycolipid 4 <=> UDP + Glycolipid 5 (R12080, EC 2.4.1.288). Catalysed by galactofuranosylgalactofuranosylrhamnosyl-N-acetylglucosaminyl-diphospho-decaprenol beta-1,5/1,6-galactofuranosyltransferase: GIY23_00680.

Methionine degradation (module M00035, complete in this genome)
Step 1: L-Methionine <=> S-Adenosyl-L-methionine. Orthophosphate + Diphosphate + S-Adenosyl-L-methionine <=> ATP + L-Methionine + H2O (R00177, EC 2.5.1.6). Catalysed by S-adenosylmethionine synthetase: GIY23_09305, GIY23_10130.
Step 2: S-Adenosyl-L-methionine <=> S-Adenosyl-L-homocysteine. S-Adenosyl-L-methionine + DNA cytosine <=> S-Adenosyl-L-homocysteine + 5-Methylcytosine in DNA (R04858, EC 2.1.1.37). Catalysed by DNA (cytosine-5)-methyltransferase 1: dcm (GIY23_13030).
Step 3: S-Adenosyl-L-homocysteine <=> L-Homocysteine. S-Adenosyl-L-homocysteine + H2O <=> Adenosine + L-Homocysteine (R00192, EC 3.13.2.1). Catalysed by adenosylhomocysteinase: GIY23_10145.
Step 4: L-Serine + L-Homocysteine <=> L-Cystathionine. L-Serine + L-Homocysteine <=> L-Cystathionine + H2O (R01290, EC 4.2.1.22). Catalysed by cystathionine beta-synthase: GIY23_03790.

Adenine ribonucleotide biosynthesis, IMP => ADP,ATP (module M00049, complete in this genome)
Step 1: IMP <=> N6-(1,2-Dicarboxyethyl)-AMP. GTP + IMP + L-Aspartate <=> GDP + Orthophosphate + N6-(1,2-Dicarboxyethyl)-AMP (R01135, EC 6.3.4.4). Catalysed by adenylosuccinate synthase: GIY23_21760.
Step 2: N6-(1,2-Dicarboxyethyl)-AMP <=> AMP. N6-(1,2-Dicarboxyethyl)-AMP <=> Fumarate + AMP (R01083, EC 4.3.2.2). Catalysed by adenylosuccinate lyase: GIY23_21700.
Step 3: AMP <=> ADP. ATP + AMP <=> 2 ADP (R00127, EC 2.7.4.3). Catalysed by adenylate kinase: GIY23_20125.
Step 4: ADP <=> ATP. ATP + NDP <=> ADP + Nucleoside triphosphate (R00331, EC 2.7.4.6). Catalysed by nucleoside-diphosphate kinase: GIY23_06385.

C1-unit interconversion, prokaryotes (module M00140, complete in this genome)
Step 1: Tetrahydrofolate <=> 5,10-Methylenetetrahydrofolate. 5,10-Methylenetetrahydrofolate + Glycine + H2O <=> Tetrahydrofolate + L-Serine (R00945, EC 2.1.2.1). Catalysed by glycine hydroxymethyltransferase: GIY23_13975, GIY23_15935.
Step 2: 5,10-Methylenetetrahydrofolate <=> 5,10-Methenyltetrahydrofolate. 5,10-Methylenetetrahydrofolate + NADP+ <=> 5,10-Methenyltetrahydrofolate + NADPH (R01220, EC 1.5.1.5). Catalysed by methylenetetrahydrofolate dehydrogenase (NADP+) / methenyltetrahydrofolate cyclohydrolase: GIY23_19615.
Step 3: 5,10-Methenyltetrahydrofolate <=> 10-Formyltetrahydrofolate. 5,10-Methenyltetrahydrofolate + H2O <=> 10-Formyltetrahydrofolate + H+ (R01655, EC 3.5.4.9). Catalysed by methylenetetrahydrofolate dehydrogenase (NADP+) / methenyltetrahydrofolate cyclohydrolase: GIY23_19615.
Step 4: 10-Formyltetrahydrofolate <=> Tetrahydrofolate. Tetrahydrofolate + Formate + ATP <=> ADP + Orthophosphate + 10-Formyltetrahydrofolate (R00943, EC 6.3.4.3). Catalysed by formate--tetrahydrofolate ligase: GIY23_15605.

Betaine biosynthesis, choline => betaine (module M00555, complete in this genome)
Step 1: Choline <=> Betaine aldehyde. Choline + Oxygen <=> Betaine aldehyde + Hydrogen peroxide (R01022, EC 1.1.3.17). Catalysed by choline oxidase: GIY23_14910.
Step 2: Betaine aldehyde <=> Betaine. Betaine aldehyde + NAD+ + H2O <=> Betaine + NADH + 2 H+ (R02565, EC 1.2.1.8). Catalysed by betaine-aldehyde dehydrogenase: GIY23_10555, GIY23_14900. Alternatively: Betaine aldehyde + NADP+ + H2O <=> Betaine + NADPH + 2 H+ (R02566, EC 1.2.1.8). Catalysed by betaine-aldehyde dehydrogenase: GIY23_10555, GIY23_14900. Alternatively: Betaine aldehyde + Oxygen + H2O <=> Betaine + Hydrogen peroxide (R08211, EC 1.1.3.17). Catalysed by choline oxidase: GIY23_14910.

Glycine cleavage system (module M00621, complete in this genome)
Step 1: Glycine + Lipoylprotein <=> [Protein]-S8-aminomethyldihydrolipoyllysine + CO2 (R03425, EC 1.4.4.2). Catalysed by glycine cleavage system P protein (glycine dehydrogenase): gcvP (GIY23_10280).
Step 2: [Protein]-S8-aminomethyldihydrolipoyllysine + Tetrahydrofolate <=> Dihydrolipoylprotein + 5,10-Methylenetetrahydrofolate + Ammonia (R04125, EC 2.1.2.10). Catalysed by glycine cleavage system T protein (aminomethyltransferase): gcvT (GIY23_15930).
Step 3: Dihydrolipoylprotein <=> Lipoylprotein. Dihydrolipoylprotein + NAD+ <=> Lipoylprotein + NADH + H+ (R03815, EC 1.8.1.4). Catalysed by dihydrolipoyl dehydrogenase: lpdA.
Step 4: From the substrate of step 2: Glycine + Tetrahydrofolate <=> Ammonia + 5,10-Methylenetetrahydrofolate. Glycine + Tetrahydrofolate + NAD+ <=> 5,10-Methylenetetrahydrofolate + Ammonia + CO2 + NADH + H+ (R01221, EC 1.4.1.27). Catalysed by glycine cleavage system P protein (glycine dehydrogenase): gcvP; dihydrolipoyl dehydrogenase: lpdA; glycine cleavage system T protein (aminomethyltransferase): gcvT; glycine cleavage system H protein: gcvH (GIY23_10260), gcvH (GIY23_18430).

Galactose degradation, Leloir pathway, galactose => alpha-D-glucose-1P (module M00632, complete in this genome)
Step 1: D-Galactose <=> alpha-D-Galactose (R10619, EC 5.1.3.3). Catalysed by aldose 1-epimerase: GIY23_02655.
Step 2: alpha-D-Galactose <=> alpha-D-Galactose 1-phosphate. ATP + alpha-D-Galactose <=> ADP + alpha-D-Galactose 1-phosphate (R01092, EC 2.7.1.6). Catalysed by galactokinase: galK (GIY23_07965).
Step 3: alpha-D-Galactose 1-phosphate + UDP-glucose <=> UDP-alpha-D-galactose + D-Glucose 1-phosphate. UDP-glucose + alpha-D-Galactose 1-phosphate <=> D-Glucose 1-phosphate + UDP-alpha-D-galactose (R00955, EC 2.7.7.12). Catalysed by UDPglucose--hexose-1-phosphate uridylyltransferase: galT (GIY23_02935).
Step 4: UDP-alpha-D-galactose <=> UDP-glucose. UDP-glucose <=> UDP-alpha-D-galactose (R00291, EC 5.1.3.2). Catalysed by UDP-glucose 4-epimerase: galE (GIY23_07960), GIY23_15865, GIY23_21000.

Leucine biosynthesis, 2-oxoisovalerate => 2-oxoisocaproate (module M00432, complete in this genome)
Step 1: 3-Methyl-2-oxobutanoic acid + Acetyl-CoA <=> alpha-Isopropylmalate. alpha-Isopropylmalate + CoA <=> Acetyl-CoA + 3-Methyl-2-oxobutanoic acid + H2O (R01213, EC 2.3.3.13). Catalysed by 2-isopropylmalate synthase: leuA (GIY23_01155), GIY23_17640.
Step 2: alpha-Isopropylmalate => (2R,3S)-3-Isopropylmalate. alpha-Isopropylmalate <=> 2-Isopropylmaleate + H2O (R03968, EC 4.2.1.33). Catalysed by 3-isopropylmalate/(R)-2-methylmalate dehydratase large subunit: leuC (GIY23_17595); 3-isopropylmalate/(R)-2-methylmalate dehydratase small subunit: leuD (GIY23_17590). Then: (2R,3S)-3-Isopropylmalate <=> 2-Isopropylmaleate + H2O (R04001, EC 4.2.1.33). Catalysed by 3-isopropylmalate/(R)-2-methylmalate dehydratase large subunit: leuC; 3-isopropylmalate/(R)-2-methylmalate dehydratase small subunit: leuD.
Step 3: (2R,3S)-3-Isopropylmalate <=> 4-Methyl-2-oxopentanoate. (2R,3S)-3-Isopropylmalate + NAD+ <=> (2S)-2-Isopropyl-3-oxosuccinate + NADH + H+ (R04426, EC 1.1.1.85). Catalysed by 3-isopropylmalate dehydrogenase: GIY23_17645. Then: 4-Methyl-2-oxopentanoate + CO2 <=> (2S)-2-Isopropyl-3-oxosuccinate (R01652). Non-enzymatic.

Fatty acid biosynthesis, initiation (module M00082, complete in this genome)
Step 1: Acetyl-CoA <=> Malonyl-CoA. ATP + Acetyl-CoA + HCO3- <=> ADP + Orthophosphate + Malonyl-CoA (R00742, EC 6.4.1.2). Catalysed by acetyl-CoA carboxylase biotin carboxyl carrier protein: GIY23_18615; acetyl-CoA/propionyl-CoA/long-chain acyl-CoA carboxylase, biotin carboxylase, biotin carboxyl carrier protein: GIY23_19075; acetyl-CoA/propionyl-CoA carboxylase carboxyl transferase subunit: GIY23_07120.
Step 2: Malonyl-CoA <=> Malonyl-[acyl-carrier protein]. Malonyl-CoA + Acyl-carrier protein <=> CoA + Malonyl-[acyl-carrier protein] (R01626, EC 2.3.1.39). Catalysed by [acyl-carrier-protein] S-malonyltransferase: GIY23_07140.
Step 3: From the substrate of step 1: Acetyl-CoA <=> Acetyl-[acyl-carrier protein]. Reaction R01624. No gene is listed for this step.
Step 4: Acetyl-[acyl-carrier protein] + Malonyl-[acyl-carrier protein] <=> Acetoacetyl-[acp]. Acetyl-[acyl-carrier protein] + Malonyl-[acyl-carrier protein] <=> Acetoacetyl-[acp] + CO2 + Acyl-carrier protein (R04355, EC 2.3.1.179). Catalysed by 3-oxoacyl-[acyl-carrier-protein] synthase II: GIY23_07125, GIY23_12005.
  Alternative to steps 3-4: Acetyl-CoA + Malonyl-[acyl-carrier protein] <=> Acetoacetyl-[acp]. Acetyl-CoA + Malonyl-[acyl-carrier protein] <=> Acetoacetyl-[acp] + CoA + CO2 (R10707, EC 2.3.1.180). Catalysed by 3-oxoacyl-[acyl-carrier-protein] synthase III: fabH (GIY23_07135).

Lipoic acid biosynthesis, plants and bacteria, octanoyl-ACP => dihydrolipoyl-E2/H (module M00881, complete in this genome)
Step 1: Octanoyl-[acp] <=> [Lipoyl-carrier protein E2]-N6-octanoyl-L-lysine. Octanoyl-[acp] + Lipoyl-carrier protein E2 <=> [Lipoyl-carrier protein E2]-N6-octanoyl-L-lysine + Acyl-carrier protein (R12427, EC 2.3.1.181). Catalysed by lipoyl(octanoyl) transferase: lipB (GIY23_07480).
Step 2: [Lipoyl-carrier protein E2]-N6-octanoyl-L-lysine <=> Enzyme N6-(dihydrolipoyl)lysine. [Lipoyl-carrier protein E2]-N6-octanoyl-L-lysine + [Fe-S] cluster scaffold protein carrying a [4Fe-4S]2+ cluster + 2 S-Adenosyl-L-methionine + 2 Reduced [2Fe-2S] ferredoxin + 8 H+ <=> Enzyme N6-(dihydrolipoyl)lysine + [Fe-S] cluster scaffold protein + 2 Hydrogen sulfide + 4 Fe2+ + 2 L-Methionine + 2 5'-Deoxyadenosine + 2 Oxidized [2Fe-2S] ferredoxin (R12423, EC 2.8.1.8). Catalysed by lipoyl synthase: lipA (GIY23_07470).
Step 3: From the substrate of step 1: Octanoyl-[acp] <=> [Glycine cleavage system H]-N6-octanoyl-L-lysine. Octanoyl-[acp] + Glycine cleavage system H <=> [Glycine cleavage system H]-N6-octanoyl-L-lysine + Acyl-carrier protein (R12428, EC 2.3.1.181). Catalysed by lipoyl(octanoyl) transferase: lipB.
Step 4: [Glycine cleavage system H]-N6-octanoyl-L-lysine <=> Dihydrolipoylprotein. [Glycine cleavage system H]-N6-octanoyl-L-lysine + [Fe-S] cluster scaffold protein carrying a [4Fe-4S]2+ cluster + 2 S-Adenosyl-L-methionine + 2 Reduced [2Fe-2S] ferredoxin + 8 H+ <=> Dihydrolipoylprotein + [Fe-S] cluster scaffold protein + 2 Hydrogen sulfide + 4 Fe2+ + 2 L-Methionine + 2 5'-Deoxyadenosine + 2 Oxidized [2Fe-2S] ferredoxin (R12424, EC 2.8.1.8). Catalysed by lipoyl synthase: lipA.

Proline metabolism (module M00972, complete in this genome)
Step 1: L-Ornithine <=> L-Glutamate 5-semialdehyde. L-Ornithine + 2-Oxoglutarate <=> L-Glutamate 5-semialdehyde + L-Glutamate (R00667, EC 2.6.1.13). Catalysed by ornithine--oxo-acid transaminase: rocD (GIY23_08350).
Step 2: L-Glutamate 5-semialdehyde <=> (S)-1-Pyrroline-5-carboxylate. L-Glutamate 5-semialdehyde <=> (S)-1-Pyrroline-5-carboxylate + H2O (R03314). Non-enzymatic.
Step 3: (S)-1-Pyrroline-5-carboxylate <=> L-Proline. L-Proline + NAD+ <=> (S)-1-Pyrroline-5-carboxylate + NADH + H+ (R01248, EC 1.5.1.2). Catalysed by pyrroline-5-carboxylate reductase: proC (GIY23_21015). Alternatively: L-Proline + NADP+ <=> (S)-1-Pyrroline-5-carboxylate + NADPH + H+ (R01251, EC 1.5.1.2). Catalysed by pyrroline-5-carboxylate reductase: proC.
Step 4: L-Proline <=> (S)-1-Pyrroline-5-carboxylate. L-Proline + Quinone <=> (S)-1-Pyrroline-5-carboxylate + Hydroquinone (R01253, EC 1.5.5.2). Catalysed by proline dehydrogenase: GIY23_08840.

Guanine ribonucleotide degradation, GMP => Urate (module M00959, complete in this genome)
Step 1: GMP <=> Guanosine. GMP + H2O <=> Guanosine + Orthophosphate (R01227, EC 3.1.3.5). Catalysed by 5'-nucleotidase: GIY23_02450.
Step 2: Guanosine <=> Guanine. Guanosine + Orthophosphate <=> Guanine + alpha-D-Ribose 1-phosphate (R02147, EC 2.4.2.1). Catalysed by purine-nucleoside phosphorylase: GIY23_19245; purine-nucleoside/S-methyl-5'-thioadenosine phosphorylase / adenosine deaminase: pgeF.
Step 3: Guanine <=> Xanthine. Guanine + H2O <=> Xanthine + Ammonia (R01676, EC 3.5.4.3). Catalysed by guanine deaminase: GIY23_05515, GIY23_11870.
Step 4: Xanthine <=> Urate. Reaction R02103 (GIY23_14285, GIY23_20520, GIY23_14290, GIY23_20515, GIY23_14295, GIY23_20510), as in step 7 of module M00958.

Thiamine salvage pathway, HMP/HET => TMP (module M00899, complete in this genome)
Step 1: 5-(2-Hydroxyethyl)-4-methylthiazole <=> 4-Methyl-5-(2-phosphooxyethyl)thiazole. ATP + 5-(2-Hydroxyethyl)-4-methylthiazole <=> ADP + 4-Methyl-5-(2-phosphooxyethyl)thiazole (R04448, EC 2.7.1.50). Catalysed by hydroxyethylthiazole kinase: thiM (GIY23_05780).
Step 2: New starting compound: 4-Amino-5-hydroxymethyl-2-methylpyrimidine <=> 4-Amino-2-methyl-5-(phosphooxymethyl)pyrimidine. ATP + 4-Amino-5-hydroxymethyl-2-methylpyrimidine <=> ADP + 4-Amino-2-methyl-5-(phosphooxymethyl)pyrimidine (R03471, EC 2.7.1.49). Catalysed by hydroxymethylpyrimidine/phosphomethylpyrimidine kinase: thiD (GIY23_02160), thiD (GIY23_05790).
Step 3: 4-Amino-2-methyl-5-(phosphooxymethyl)pyrimidine <=> 4-Amino-5-hydroxymethyl-2-methylpyrimidine diphosphate. ATP + 4-Amino-2-methyl-5-(phosphooxymethyl)pyrimidine <=> ADP + 4-Amino-5-hydroxymethyl-2-methylpyrimidine diphosphate (R04509, EC 2.7.4.7). Catalysed by hydroxymethylpyrimidine/phosphomethylpyrimidine kinase: thiD.
Step 4: 4-Amino-5-hydroxymethyl-2-methylpyrimidine diphosphate + 4-Methyl-5-(2-phosphooxyethyl)thiazole <=> Thiamin monophosphate. 4-Amino-5-hydroxymethyl-2-methylpyrimidine diphosphate + 4-Methyl-5-(2-phosphooxyethyl)thiazole <=> Diphosphate + Thiamin monophosphate (R03223, EC 2.5.1.3). Catalysed by thiamine-phosphate pyrophosphorylase: GIY23_02135, thiE (GIY23_05785).

Serine biosynthesis, glycerate-3P => serine (module M00020, complete in this genome)
Step 1: 3-Phospho-D-glycerate <=> 3-Phosphonooxypyruvate. 3-Phospho-D-glycerate + NAD+ <=> 3-Phosphonooxypyruvate + NADH + H+ (R01513, EC 1.1.1.95). Catalysed by D-3-phosphoglycerate dehydrogenase / 2-oxoglutarate reductase: GIY23_17650.
Step 2: 3-Phosphonooxypyruvate <=> O-Phospho-L-serine. O-Phospho-L-serine + 2-Oxoglutarate <=> 3-Phosphonooxypyruvate + L-Glutamate (R04173, EC 2.6.1.52). Catalysed by phosphoserine aminotransferase: GIY23_02615.
Step 3: O-Phospho-L-serine <=> L-Serine. O-Phospho-L-serine + H2O <=> L-Serine + Orthophosphate (R00582, EC 3.1.3.3). Catalysed by phosphoserine phosphatase: serB (GIY23_05260).

Polyamine biosynthesis, arginine => ornithine => putrescine (module M00134, complete in this genome)
Step 1: L-Arginine <=> L-Ornithine. L-Arginine + H2O <=> L-Ornithine + Urea (R00551, EC 3.5.3.1). Catalysed by arginase: GIY23_01715. Alternatively: Reaction R13308 (GIY23_20710), as in step 6 of module M00978.
Step 2: L-Ornithine <=> Putrescine. L-Ornithine <=> Putrescine + CO2 (R00670, EC 4.1.1.17). Catalysed by ornithine decarboxylase: GIY23_05535.

Proline biosynthesis, glutamate => proline (module M00015, complete in this genome)
Step 1: L-Glutamate <=> L-Glutamyl 5-phosphate. ATP + L-Glutamate <=> ADP + L-Glutamyl 5-phosphate (R00239, EC 2.7.2.11). Catalysed by glutamate 5-kinase: GIY23_06425.
Step 2: L-Glutamyl 5-phosphate <=> L-Glutamate 5-semialdehyde. L-Glutamate 5-semialdehyde + Orthophosphate + NADP+ <=> L-Glutamyl 5-phosphate + NADPH + H+ (R03313, EC 1.2.1.41). Catalysed by glutamate-5-semialdehyde dehydrogenase: GIY23_06440.
Step 3: L-Glutamate 5-semialdehyde <=> (S)-1-Pyrroline-5-carboxylate. L-Glutamate 5-semialdehyde <=> (S)-1-Pyrroline-5-carboxylate + H2O (R03314). Non-enzymatic.
Step 4: (S)-1-Pyrroline-5-carboxylate <=> L-Proline. Reaction R01251 (proC), as in step 3 of module M00972.

Propanoyl-CoA metabolism, propanoyl-CoA => succinyl-CoA (module M00741, complete in this genome)
Step 1: Propanoyl-CoA <=> (S)-Methylmalonyl-CoA. ATP + Propanoyl-CoA + HCO3- <=> ADP + Orthophosphate + (S)-Methylmalonyl-CoA (R01859, EC 6.4.1.3). Catalysed by acetyl-CoA/propionyl-CoA/long-chain acyl-CoA carboxylase, biotin carboxylase, biotin carboxyl carrier protein: GIY23_19075; acetyl-CoA/propionyl-CoA carboxylase carboxyl transferase subunit: GIY23_07120; propionyl-CoA/long-chain acyl-CoA carboxylase carboxyl transferase subunit: GIY23_19055.
Step 2: (S)-Methylmalonyl-CoA <=> (R)-Methylmalonyl-CoA. (R)-Methylmalonyl-CoA <=> (S)-Methylmalonyl-CoA (R02765, EC 5.1.99.1). Catalysed by methylmalonyl-CoA/ethylmalonyl-CoA epimerase: mce (GIY23_17945).
Step 3: (R)-Methylmalonyl-CoA <=> Succinyl-CoA (R00833, EC 5.4.99.2). Catalysed by methylmalonyl-CoA mutase: scpA (GIY23_15565), GIY23_15570.

Pyruvate oxidation, pyruvate => acetyl-CoA (module M00307, complete in this genome)
Step 1: Pyruvate + Thiamin diphosphate => 2-(alpha-Hydroxyethyl)thiamine diphosphate. Pyruvate + Thiamin diphosphate <=> 2-(alpha-Hydroxyethyl)thiamine diphosphate + CO2 (R00014, EC 1.2.4.1, 2.2.1.6). Catalysed by pyruvate dehydrogenase E1 component subunit alpha: pdhA (GIY23_15775); pyruvate dehydrogenase E1 component subunit beta: GIY23_15770; pyruvate dehydrogenase E1 component: aceE (GIY23_07170); acetolactate synthase I/II/III large subunit: GIY23_17670; acetolactate synthase I/III small subunit: ilvN.
Step 2: 2-(alpha-Hydroxyethyl)thiamine diphosphate + Enzyme N6-(lipoyl)lysine <=> [Dihydrolipoyllysine-residue acetyltransferase] S-acetyldihydrolipoyllysine + Thiamin diphosphate (R03270, EC 1.2.4.1). Catalysed by pyruvate dehydrogenase E1 component subunit alpha: pdhA; pyruvate dehydrogenase E1 component subunit beta: GIY23_15770; pyruvate dehydrogenase E1 component: aceE.
Step 3: [Dihydrolipoyllysine-residue acetyltransferase] S-acetyldihydrolipoyllysine => Acetyl-CoA + Enzyme N6-(dihydrolipoyl)lysine. Acetyl-CoA + Enzyme N6-(dihydrolipoyl)lysine <=> CoA + [Dihydrolipoyllysine-residue acetyltransferase] S-acetyldihydrolipoyllysine (R02569, EC 2.3.1.12). Catalysed by pyruvate dehydrogenase E2 component (dihydrolipoyllysine-residue acetyltransferase): sucB (GIY23_07490), GIY23_15765.
  Alternative to steps 1-3: Pyruvate <=> Acetyl-CoA. Pyruvate + CoA + NAD+ <=> Acetyl-CoA + CO2 + NADH + H+ (R00209, EC 1.2.1.104). Catalysed by pyruvate dehydrogenase E1 component subunit alpha: pdhA; pyruvate dehydrogenase E1 component subunit beta: GIY23_15770; pyruvate dehydrogenase E1 component: aceE; dihydrolipoyl dehydrogenase: lpdA; pyruvate dehydrogenase E2 component (dihydrolipoyllysine-residue acetyltransferase): sucB, GIY23_15765. Alternatively: 2 Reduced ferredoxin + Acetyl-CoA + CO2 + 2 H+ <=> 2 Oxidized ferredoxin + Pyruvate + CoA (R01196, EC 1.2.7.11). Catalysed by 2-oxoglutarate/2-oxoacid ferredoxin oxidoreductase subunit alpha: GIY23_13105; 2-oxoglutarate/2-oxoacid ferredoxin oxidoreductase subunit beta: GIY23_13100.
Step 4: Enzyme N6-(dihydrolipoyl)lysine <=> Enzyme N6-(lipoyl)lysine. Reaction R07618 (lpdA), as in step 6 of module M00009.

Phosphatidylcholine (PC) biosynthesis, PE => PC (module M00091, complete in this genome)
Step 1: Phosphatidylethanolamine <=> Phosphatidyl-N-methylethanolamine. S-Adenosyl-L-methionine + Phosphatidylethanolamine <=> S-Adenosyl-L-homocysteine + Phosphatidyl-N-methylethanolamine (R02056, EC 2.1.1.17). Catalysed by phosphatidylethanolamine/phosphatidyl-N-methylethanolamine N-methyltransferase: GIY23_10470, GIY23_13475, GIY23_20105, GIY23_20115.
Step 2: Phosphatidyl-N-methylethanolamine <=> Phosphatidyl-N-dimethylethanolamine. S-Adenosyl-L-methionine + Phosphatidyl-N-methylethanolamine <=> S-Adenosyl-L-homocysteine + Phosphatidyl-N-dimethylethanolamine (R03424, EC 2.1.1.71). Catalysed by phosphatidylethanolamine/phosphatidyl-N-methylethanolamine N-methyltransferase: GIY23_10470, GIY23_13475, GIY23_20105, GIY23_20115.
Step 3: Phosphatidyl-N-dimethylethanolamine <=> Phosphatidylcholine. S-Adenosyl-L-methionine + Phosphatidyl-N-dimethylethanolamine <=> S-Adenosyl-L-homocysteine + Phosphatidylcholine (R01320, EC 2.1.1.71). Catalysed by phosphatidylethanolamine/phosphatidyl-N-methylethanolamine N-methyltransferase: GIY23_10470, GIY23_13475, GIY23_20105, GIY23_20115.

Phosphatidylethanolamine (PE) biosynthesis, PA => PS => PE (module M00093, complete in this genome)
Step 1: Phosphatidate <=> CDP-diacylglycerol. CTP + Phosphatidate <=> Diphosphate + CDP-diacylglycerol (R01799, EC 2.7.7.41). Catalysed by phosphatidate cytidylyltransferase: GIY23_17185.
Step 2: CDP-diacylglycerol <=> Phosphatidylserine. CDP-diacylglycerol + L-Serine <=> CMP + Phosphatidylserine (R01800, EC 2.7.8.8). Catalysed by CDP-diacylglycerol---serine O-phosphatidyltransferase: pssA (GIY23_02200).
Step 3: Phosphatidylserine <=> Phosphatidylethanolamine. Phosphatidylserine <=> Phosphatidylethanolamine + CO2 (R02055, EC 4.1.1.65). Catalysed by phosphatidylserine decarboxylase: GIY23_02205.

GDP-Man biosynthesis, Fru-6P => GDP-Man (module M01000, complete in this genome)
Step 1: D-Fructose 6-phosphate <=> D-Mannose 6-phosphate. D-Mannose 6-phosphate <=> D-Fructose 6-phosphate (R00772, EC 5.3.1.8). Catalysed by mannose-6-phosphate isomerase: manA (GIY23_18760).
Step 2: D-Mannose 6-phosphate <=> D-Mannose 1-phosphate (R01818, EC 5.4.2.8). Catalysed by phosphomannomutase: GIY23_18775, GIY23_19250.
Step 3: D-Mannose 1-phosphate <=> GDP-mannose. GTP + D-Mannose 1-phosphate <=> Diphosphate + GDP-mannose (R00885, EC 2.7.7.13). Catalysed by mannose-1-phosphate guanylyltransferase: GIY23_18835.

Cobalamin biosynthesis, anaerobic, uroporphyrinogen III => sirohydrochlorin => cobyrinate a,c-diamide (module M00924, partly present)
Step 1: Uroporphyrinogen III <=> Precorrin 2. Reaction R03194 (cobA, GIY23_20955), as in step 6 of module M00846.
Step 2: Precorrin 2 <=> Sirohydrochlorin. Reaction R03947 (cobA), as in step 7 of module M00846.
Step 3: Sirohydrochlorin <=> Cobalt-sirohydrochlorin. Reaction R05807. No gene is listed for this step.
Step 4: Cobalt-sirohydrochlorin <=> Cobalt-factor III. Cobalt-sirohydrochlorin + S-Adenosyl-L-methionine <=> Cobalt-factor III + S-Adenosyl-L-homocysteine (R05808, EC 2.1.1.151). Catalysed by precorrin-2 C20-methyltransferase / precorrin-3B C17-methyltransferase: GIY23_16875.
Step 5: Cobalt-factor III <=> Cobalt-precorrin 4. S-Adenosyl-L-methionine + Cobalt-factor III + Reduced acceptor <=> S-Adenosyl-L-homocysteine + Cobalt-precorrin 4 + Acceptor (R11580, EC 2.1.1.272). Catalysed by cobalt-precorrin 5A hydrolase / cobalt-factor III methyltransferase / precorrin-3B C17-methyltransferase: GIY23_16910.
Step 6: Cobalt-precorrin 4 <=> Cobalt-precorrin 5A. Cobalt-precorrin 4 + S-Adenosyl-L-methionine <=> Cobalt-precorrin 5A + S-Adenosyl-L-homocysteine (R05810, EC 2.1.1.271). Catalysed by precorrin-4/cobalt-precorrin-4 C11-methyltransferase: cobM (GIY23_16860), GIY23_16920.
Step 7: Cobalt-precorrin 5A <=> Cobalt-precorrin 5B. Cobalt-precorrin 5A + H2O <=> Cobalt-precorrin 5B + Acetaldehyde (R07772, EC 3.7.1.12). Catalysed by cobalt-precorrin 5A hydrolase / cobalt-factor III methyltransferase / precorrin-3B C17-methyltransferase: GIY23_16910.
Step 8: Cobalt-precorrin 5B <=> Cobalt-precorrin 6. Cobalt-precorrin 5B + S-Adenosyl-L-methionine <=> Cobalt-precorrin 6 + S-Adenosyl-L-homocysteine (R07773, EC 2.1.1.195). Catalysed by cobalt-precorrin-5B (C1)-methyltransferase: GIY23_16865.
Step 9: Cobalt-precorrin 6 <=> Cobalt-dihydro-precorrin 6. Cobalt-precorrin 6 + NADH + H+ <=> Cobalt-dihydro-precorrin 6 + NAD+ (R05812, EC 1.3.1.106). Catalysed by precorrin-6A/cobalt-precorrin-6A reductase: GIY23_16870.
Step 10: Cobalt-dihydro-precorrin 6 <=> Cobalt-precorrin 7. Cobalt-dihydro-precorrin 6 + S-Adenosyl-L-methionine <=> Cobalt-precorrin 7 + S-Adenosyl-L-homocysteine + CO2 (R07774, EC 2.1.1.196). Catalysed by precorrin-6B C5,15-methyltransferase / cobalt-precorrin-6B C5,C15-methyltransferase: cbiE (GIY23_16855), GIY23_16915.
Step 11: Cobalt-precorrin 7 <=> Cobalt-precorrin 8. Cobalt-precorrin 7 + S-Adenosyl-L-methionine <=> Cobalt-precorrin 8 + S-Adenosyl-L-homocysteine (R07775, EC 2.1.1.289). Catalysed by precorrin-6B C5,15-methyltransferase / cobalt-precorrin-6B C5,C15-methyltransferase: cbiE, GIY23_16915.
Step 12: Cobalt-precorrin 8 <=> Cobyrinate (R05814, EC 5.4.99.60). Catalysed by precorrin-8X/cobalt-precorrin-8 methylmutase: GIY23_16880.
Step 13: Cobyrinate <=> Cob(II)yrinate a,c diamide. Cobyrinate + 2 L-Glutamine + 2 ATP + 2 H2O <=> Cob(II)yrinate a,c diamide + 2 L-Glutamate + 2 ADP + 2 Orthophosphate (R05815, EC 6.3.5.11). Catalysed by cobyrinic acid a,c-diamide synthase: GIY23_16925.
